heme b biosynthesis V (aerobic) in Nostoc punctiforme
Subsystem of Nostoc-punctiforme (paromita98/RECONSTRUCTION-OF-GENOME-SCALE-METABOLIC-MODEL), a genome-scale metabolic model of Nostoc punctiforme. It holds 4 reactions and 2 genes.

reaction | equation | compartment | EC | gene rule | PMID
rxn02288_c0: Uroporphyrinogen-III carboxy-lyase | 4 H+ + UroporphyrinogenIII => 4 CO2 + CoproporphyrinogenIII | cytosol | 4.1.1.37 | NC_010628_1_3167467_3166457 | -
rxn02303_c0: Coproporphyrinogen:oxygen oxidoreductase(decarboxylating) | 2 H+ + O2 + CoproporphyrinogenIII => 2 H2O + 2 CO2 + ProtoporphyrinogenIX | cytosol | 1.3.3.3 | NC_010628_1_6400174_6401181 | -
rxn12220_c0: coproporphyrinogen oxidase | 2 H+ + 2 O2 + CoproporphyrinogenIII => 2 CO2 + 2 H2O2 + ProtoporphyrinogenIX | cytosol | 1.3.3.3 | NC_010628_1_6400174_6401181 | -
rxn03384_c0: Uroporphyrinogen I carboxy-lyase | 4 H+ + UroporphyrinogenI => 4 CO2 + CoproporphyrinogenI | cytosol | 4.1.1.37 | NC_010628_1_3167467_3166457 | -

Genes: NC_010628_1_3167467_3166457, NC_010628_1_6400174_6401181